Reactions with no subsystem in an organism or community that the file does not name
Subsystem of Transport, mitochondrial (yun-vis/bionetdata), a genome-scale metabolic model of an organism or community that the file does not name. It holds 52 reactions.

1. 5-glutamyl-10FTHF transport, mitochondrial
   10fthf5glu[m] → 10fthf5glu[c]

2. 6-glutamyl-10FTHF transport, mitochondrial
   10fthf6glu[m] → 10fthf6glu[c]

3. 7-glutamyl-10FTHF transport, mitochondrial
   10fthf7glu[m] → 10fthf7glu[c]

4. 10-Formyltetrahydrofolate mitochondrial transport via diffusion
   10fthf[c] ⇌ 10fthf[m]

5. 11-deoxycortisol intracellular transport
   11docrtsl[c] ⇌ 11docrtsl[m]

6. 11-deoxycorticosterone intracellular transport
   11docrtstrn[c] ⇌ 11docrtstrn[m]

7. 24,25-Dihydroxyvitamin D2 transport from mitochondria
   2425dhvitd2[m] → 2425dhvitd2[c]

8. 24,25-Dihydroxyvitamin D3 transport from mitochondria
   2425dhvitd3[m] → 2425dhvitd3[c]

9. 3-amino-isobutyrate transport, mitochondrial
   3aib[m] → 3aib[c]

10. 3-methyl-2-oxobutanoate mitochondrial transport via proton symport
   h[c] + 3mob[c] → h[m] + 3mob[m]

11. 3-Methyl-2-oxopentanoate mitochondrial transport via proton symport
   h[c] + 3mop[c] → h[m] + 3mop[m]

12. cysteinesulfinate-aspartate mitochondrial shuttle
   3sala[m] + asp_L[c] ⇌ 3sala[c] + asp_L[m]

13. 4-aminobutanoate mitochondrial transport via diffusion
   4abut[c] ⇌ 4abut[m]

14. 4-methyl-2-oxopentanoate mitochondrial transport via proton symport
   h[c] + 4mop[c] → h[m] + 4mop[m]

15. 4-methylpentanal transport (mitochondria)
   4mptnl[c] ⇌ 4mptnl[m]

16. 5-glutamyl-THF transport,m mitochondrial
   5thf[m] → 5thf[c]

17. 6-glutamyl-DHF transport,m mitochondrial
   6dhf[m] → 6dhf[c]

18. 6-glutamyl-THF transport,m mitochondrial
   6thf[m] → 6thf[c]

19. 7-glutamyl-DHF transport,m mitochondrial
   7dhf[m] → 7dhf[c]

20. 7-glutamyl-THF transport,m mitochondrial
   7thf[m] → 7thf[c]

21. CoA transporter (COAtm)
   coa[c] ⇌ coa[m]

22. formate mitochondrial transport (FORt2m)
   for[m] ⇌ for[c]

23. Isoleucine mitochondrial transport (ILEt5m)
   ile_L[c] ⇌ ile_L[m]

24. Free diffusion (r0838)
   nh4[c] ⇌ nh4[m]

25. Mitochondrial Carrier (MC) TCDB:2.A.29.7.2 (r0913)
   icit[m] + mal_L[c] ⇌ icit[c] + mal_L[m]

26. Mitochondrial Carrier (MC) TCDB:2.A.29.7.2 (r0917)
   cit[c] + icit[m] ⇌ icit[c] + cit[m]

27. Mitochondrial Carrier (MC) TCDB:2.A.29.7.2 (r2373)
   akg[c] + cit[m] ⇌ akg[m] + cit[c]

28. Postulated transport reaction (r1021)
   dhcholoylcoa[m] ⇌ dhcholoylcoa[c]

29. Postulated transport reaction (r1291)
   ppcoa[c] ⇌ ppcoa[m]

30. Mitochondrial Carrier (MC) TCDB:2.A.29.19.1 (r1427)
   h[c] + his_L[c] → h[m] + his_L[m]

31. Transport reaction (r1434)
   ala_L[c] → ala_L[m]

32. Transport reaction (r1436)
   met_L[c] → met_L[m]

33. Transport reaction (r1440)
   thr_L[c] → thr_L[m]

34. Transport reaction (r1455)
   h[c] + phe_L[c] → h[m] + phe_L[m]

35. transport of 3aib_D into mitochondria
   3aib_D[c] ⇌ 3aib_D[m]

36. diffusion of S-Adenosyl-L-homocysteine (AHCYStd)
   ahcys[m] ⇌ ahcys[c]

37. diffusion of S-Adenosyl-L-methionine (AMETtd)
   amet[c] ⇌ amet[m]

38. transport of dATP into mitochondria (DATPtm)
   datp[c] → datp[m]

39. transport of dCTP into mitochondria (DCTPtm)
   dctp[c] → dctp[m]

40. transport of DHAP into cytosol (DHAPtc)
   dhap[m] → dhap[c]

41. transport of dTTP into mitochondria (DTTPtm)
   dttp[c] → dttp[m]

42. glycerol-3-phopshate transport, cytoplasm (GLYC3Ptmc)
   glyc3p[m] ⇌ glyc3p[c]

43. 25-hydroxyvitamin D2 transport in mitochondria
   25hvitd2[c] → 25hvitd2[m]

44. 25-hydroxyvitamin D2 transport from mitochondria
   25hvitd2[m] → 25hvitd2[c]

45. 25-hydroxyvitamin D3 transport in mitochondria
   25hvitd3[c] → 25hvitd3[m]

46. 25-hydroxyvitamin D3 transport from mitochondria
   25hvitd3[m] → 25hvitd3[c]

47. succinate transport, mitochondrial (SUCCt2m)
   pi[m] + succ[c] ⇌ pi[c] + succ[m]

48. Mitochondrial Carrier (MC) TCDB:2.A.29.2.2 (r0821)
   fum[c] + succ[m] ⇌ succ[c] + fum[m]

49. Facilitated diffusion (r1001)
   crn[c] + HC10854[m] → crn[m] + HC10854[c]

50. Mitochondrial Carrier (MC) TCDB:2.A.29.8.3 (r2433)
   acrn[c] + crn[m] → acrn[m] + crn[c]

51. Mitochondrial Carrier (MC) TCDB:2.A.29.8.3 (r2435)
   crn[m] + pmtcrn[c] → crn[c] + pmtcrn[m]

52. Mitochondrial Carrier (MC) TCDB:2.A.29.8.3 (r2436)
   crn[m] + HC02147[c] → crn[c] + HC02147[m]